One subsystem of AGORA2 Streptococcus pneumoniae SV36, a genome-scale metabolic model of Streptococcus pneumoniae SV36, version 2.01: 12 reactions and 11 genes.

1. aspartate kinase, irreversible
   L-aspartate + ATP → 4-Phospho-L-aspartate + ADP  (cytosol)
   Genes: 497739.3.331.peg

2. aspartate-semialdehyde dehydrogenase, EC 1.2.1.11
   L-Aspartate 4-semialdehyde + NADP+ + phosphate ⇌ 4-Phospho-L-aspartate + H+ + NADPH  (cytosol)
   Genes: 497739.3.836_2.peg

3. Choline sulfate sulfohydrolase, EC 3.1.6.6
   Choline sulfate + H2O → Choline + H+ + sulfate  (cytosol)
   Genes: CGSSPSV36_RS11585

4. homoserine dehydrogenase (NADH), EC 1.1.1.3
   L-homoserine + NAD+ ⇌ L-Aspartate 4-semialdehyde + H+ + NADH  (cytosol)
   Genes: 497739.3.1233.peg

5. homoserine dehydrogenase (NADPH), EC 1.1.1.3
   L-homoserine + NADP+ ⇌ L-Aspartate 4-semialdehyde + H+ + NADPH  (cytosol)
   Genes: 497739.3.1233.peg

6. homoserine kinase, EC 2.7.1.39
   ATP + L-homoserine → ADP + H+ + O-phosphonato-L-homoserine(2-)  (cytosol)
   Genes: 497739.3.1232_6.peg

7. Threonine Synthase, EC 4.2.3.1
   H2O + O-phosphonato-L-homoserine(2-) → phosphate + L-threonine  (cytosol)
   Genes: 497739.3.1943.peg

8. L-Threonine Deaminase, EC 4.3.1.19
   L-threonine → 2-Oxobutanoate + Ammonium  (cytosol)
   Genes: 497739.3.365_1.peg

9. 3-Phospho-D-glycerateNAD+ 2-oxidoreductase, EC 1.1.1.95
   3-Phospho-D-glycerate + NAD+ ⇌ 3-phosphonatooxypyruvate(3-) + H+ + NADH  (cytosol)

10. Phosphoserine Transaminase, EC 2.6.1.52
   3-phosphonatooxypyruvate(3-) + L-glutamate → 2-Oxoglutarate + O-Phospho-L-serine  (cytosol)

11. Phosphoserine Phosphatase (L-Serine), EC 3.1.3.3
   H2O + O-Phospho-L-serine → phosphate + L-serine  (cytosol)
   Genes: 497739.3.1157_4.peg or 497739.3.945_4.peg or 497739.3.946_4.peg

12. Glycine Hydroxymethyltransferase, Reversible, EC 2.1.2.1
   L-serine + 5,6,7,8-Tetrahydrofolate ⇌ Glycine + H2O + 5,10-Methylenetetrahydrofolate  (cytosol)
   Genes: 497739.3.845.peg

Subsystem: Glycine, serine, alanine, and threonine metabolism